Pathway: Valine, leucine and isoleucine biosynthesis - Staphylococcus aureus subsp. aureus N315 (MRSA/VSSA)
KEGG pathway sau00290
Organism: Staphylococcus aureus subsp. aureus N315 (MRSA/VSSA) (Prokaryotes > Bacteria > Bacilli > Staphylococcus)
Genes are placed on KEGG's reference pathway by orthology. The organism may not use every step.
Class: Metabolism > Amino acid metabolism

[Valine/isoleucine biosynthesis, pyruvate => valine / 2-oxobutanoate => isoleucine (module M00019, complete in this genome)]
Step 1: Pyruvate => (S)-2-Acetolactate. (S)-2-Acetolactate + CO2 <=> 2 Pyruvate (R00226, EC 2.2.1.6). Catalysed by acetolactate synthase I/II/III large subunit: ilvB (SA1859), alsS (SA2008); acetolactate synthase I/III small subunit: ORFID:SA1860 (SA1860).
Step 2: (S)-2-Acetolactate <=> 3-Hydroxy-3-methyl-2-oxobutanoic acid (R05071, EC 1.1.1.86). Catalysed by ketol-acid reductoisomerase: ilvC (SA1861).
Step 3: 3-Hydroxy-3-methyl-2-oxobutanoic acid <=> (R)-2,3-Dihydroxy-3-methylbutanoate. (R)-2,3-Dihydroxy-3-methylbutanoate + NADP+ <=> 3-Hydroxy-3-methyl-2-oxobutanoic acid + NADPH + H+ (R04440, EC 1.1.1.86). Catalysed by ketol-acid reductoisomerase: ilvC.
- Alternative to steps 2-3: (S)-2-Acetolactate => (R)-2,3-Dihydroxy-3-methylbutanoate. (R)-2,3-Dihydroxy-3-methylbutanoate + NADP+ <=> (S)-2-Acetolactate + NADPH + H+ (R04439, EC 1.1.1.86). Catalysed by ketol-acid reductoisomerase: ilvC.
Step 4: (R)-2,3-Dihydroxy-3-methylbutanoate => 3-Methyl-2-oxobutanoic acid. (R)-2,3-Dihydroxy-3-methylbutanoate <=> 3-Methyl-2-oxobutanoic acid + H2O (R04441, EC 4.2.1.9). Catalysed by dihydroxy-acid dehydratase: ilvD (SA1858).
Step 5: 3-Methyl-2-oxobutanoic acid => L-Valine. L-Valine + 2-Oxoglutarate <=> 3-Methyl-2-oxobutanoic acid + L-Glutamate (R01214, EC 2.6.1.42). Catalysed by branched-chain amino acid aminotransferase: ilvE (SA0512).
Step 6: New starting compound: 2-Oxobutanoate => (S)-2-Aceto-2-hydroxybutanoate. Pyruvate + 2-Oxobutanoate <=> (S)-2-Aceto-2-hydroxybutanoate + CO2 (R08648, EC 2.2.1.6). Catalysed by acetolactate synthase I/II/III large subunit: ilvB, alsS; acetolactate synthase I/III small subunit: ORFID:SA1860.
Step 7: (S)-2-Aceto-2-hydroxybutanoate <=> (R)-3-Hydroxy-3-methyl-2-oxopentanoate (R05069, EC 1.1.1.86). Catalysed by ketol-acid reductoisomerase: ilvC.
Step 8: (R)-3-Hydroxy-3-methyl-2-oxopentanoate <=> (R)-2,3-Dihydroxy-3-methylpentanoate. (R)-2,3-Dihydroxy-3-methylpentanoate + NADP+ <=> (R)-3-Hydroxy-3-methyl-2-oxopentanoate + NADPH + H+ (R05068, EC 1.1.1.86). Catalysed by ketol-acid reductoisomerase: ilvC.
Step 9: (R)-2,3-Dihydroxy-3-methylpentanoate => (S)-3-Methyl-2-oxopentanoic acid. (R)-2,3-Dihydroxy-3-methylpentanoate <=> (S)-3-Methyl-2-oxopentanoic acid + H2O (R05070, EC 4.2.1.9). Catalysed by dihydroxy-acid dehydratase: ilvD.
Step 10: (S)-3-Methyl-2-oxopentanoic acid => L-Isoleucine. L-Isoleucine + 2-Oxoglutarate <=> (S)-3-Methyl-2-oxopentanoic acid + L-Glutamate (R02199, EC 2.6.1.42). Catalysed by branched-chain amino acid aminotransferase: ilvE.

[Leucine biosynthesis, 2-oxoisovalerate => 2-oxoisocaproate (module M00432, complete in this genome)]
Step 1: 3-Methyl-2-oxobutanoic acid + Acetyl-CoA => alpha-Isopropylmalate. alpha-Isopropylmalate + CoA <=> Acetyl-CoA + 3-Methyl-2-oxobutanoic acid + H2O (R01213, EC 2.3.3.13). Catalysed by 2-isopropylmalate synthase: ORFID:SA0837 (SA0837), leuA (SA1862).
Step 2: alpha-Isopropylmalate <=> (2R,3S)-3-Isopropylmalate. alpha-Isopropylmalate <=> 2-Isopropylmaleate + H2O (R03968, EC 4.2.1.33). Catalysed by 3-isopropylmalate/(R)-2-methylmalate dehydratase large subunit: leuC (SA1864); 3-isopropylmalate/(R)-2-methylmalate dehydratase small subunit: leuD (SA1865). Then: (2R,3S)-3-Isopropylmalate <=> 2-Isopropylmaleate + H2O (R04001, EC 4.2.1.33). Catalysed by 3-isopropylmalate/(R)-2-methylmalate dehydratase large subunit: leuC; 3-isopropylmalate/(R)-2-methylmalate dehydratase small subunit: leuD.
Step 3: (2R,3S)-3-Isopropylmalate => 4-Methyl-2-oxopentanoate. (2R,3S)-3-Isopropylmalate + NAD+ <=> (2S)-2-Isopropyl-3-oxosuccinate + NADH + H+ (R04426, EC 1.1.1.85). Catalysed by 3-isopropylmalate dehydrogenase: leuB (SA1863). Then: 4-Methyl-2-oxopentanoate + CO2 <=> (2S)-2-Isopropyl-3-oxosuccinate (R01652). Non-enzymatic.

[Isoleucine biosynthesis, pyruvate => 2-oxobutanoate (module M00535, partly present)]
Step 1: Pyruvate => (R)-2-Methylmalate. Reaction R07399. No gene is listed for this step.
Step 2: (R)-2-Methylmalate => 2-Methylmaleate. (R)-2-Methylmalate <=> 2-Methylmaleate + H2O (R03896, EC 4.2.1.35). Catalysed by 3-isopropylmalate/(R)-2-methylmalate dehydratase large subunit: leuC; 3-isopropylmalate/(R)-2-methylmalate dehydratase small subunit: leuD.
Step 3: 2-Methylmaleate => D-erythro-3-Methylmalate. 2-Methylmaleate + H2O <=> D-erythro-3-Methylmalate (R03898, EC 4.2.1.35). Catalysed by 3-isopropylmalate/(R)-2-methylmalate dehydratase large subunit: leuC; 3-isopropylmalate/(R)-2-methylmalate dehydratase small subunit: leuD.
Step 4: D-erythro-3-Methylmalate => 2-Oxobutanoate. 2-Oxobutanoate + CO2 + NADH + H+ <=> D-erythro-3-Methylmalate + NAD+ (R00994, EC 1.1.1.85). Catalysed by 3-isopropylmalate dehydrogenase: leuB.

[Further reactions]
- L-Threonine => 2-Oxobutanoate. L-Threonine <=> 2-Oxobutanoate + Ammonia (R00996, EC 4.3.1.19). Catalysed by threonine dehydratase: ORFID:SA1271 (SA1271), ilvA (SA1866).
- L-Leucine <=> 4-Methyl-2-oxopentanoate. L-Leucine + 2-Oxoglutarate <=> 4-Methyl-2-oxopentanoate + L-Glutamate (R01090, EC 2.6.1.42). Catalysed by branched-chain amino acid aminotransferase: ilvE.

[Modules complete in this genome]
- Valine/isoleucine biosynthesis, pyruvate => valine / 2-oxobutanoate => isoleucine (M00019)
- Isoleucine biosynthesis, threonine => 2-oxobutanoate => isoleucine (M00570)
- Leucine biosynthesis, 2-oxoisovalerate => 2-oxoisocaproate (M00432)
